One subsystem of AB141P03 (celawson87/reverseEcology), a genome-scale metabolic model of an organism or community that the file does not name: 3 reactions and 1 gene.
The model file names no subsystems; reactions are grouped by the subsystem or pathway that their identifiers have in BiGG, VMH, KEGG or MetaCyc, so a group may be only a fragment of its pathway.

1. Geranylgeranyl-diphosphate:geranylgeranyl-diphosphate, EC 2.5.1.32, 2.5.1.99
   2 Geranylgeranyl diphosphate => PPi + Prephytoene diphosphate  (cytosol)
   Genes: AB141P03_CDS_1052

2. prephytoene diphosphate:geranylgeranyl-diphosphate, EC 2.5.1.32
   Prephytoene diphosphate => PPi + Phytoene  (cytosol)
   Genes: AB141P03_CDS_1052

3. prephytoene diphosphate:geranylgeranyl-diphosphate, EC 2.5.1.32
   Prephytoene diphosphate => PPi + 15-cis-Phytoene  (cytosol)
   Genes: AB141P03_CDS_1052

Subsystem: Carotenoid biosynthesis